Fructose and mannose metabolism in Escherichia coli KTE31
Subsystem of AGORA2 Escherichia coli KTE31, a genome-scale metabolic model of Escherichia coli KTE31, version 2.01. It holds 14 reactions and 13 genes.

1. D-Fructose 1-Phosphate D-Glyceraldehyde-3-Phosphate-Lyase, EC 4.1.2.13
   D-Fructose 1-phosphate ⇌ Dihydroxyacetone phosphate + D-Glyceraldehyde  (cytosol)
   Genes: WES_RS04200

2. Rhamnulose-1-phosphate aldolase, EC 4.1.2.19
   L-Rhamnulose 1-phosphate ⇌ Dihydroxyacetone phosphate + (S)-lactaldehyde  (cytosol)
   Genes: WES_RS00855

3. mannitol-1-phosphate 5-dehydrogenase, EC 1.1.1.17
   D-Mannitol 1-phosphate + NAD+ ⇌ D-Fructose 6-phosphate + H+ + NADH  (cytosol)
   Genes: WES_RS00770

4. Mannose-6-Phosphate Isomerase, EC 5.3.1.8
   D-Mannose 6-phosphate ⇌ D-Fructose 6-phosphate  (cytosol)
   Genes: WES_RS08125 or WES_RS11060

5. sorbitol-6-phosphate dehydrogenase, EC 1.1.1.140
   NAD+ + D-Sorbitol 6-phosphate ⇌ D-Fructose 6-phosphate + H+ + NADH  (cytosol)
   Genes: WES_RS05150

6. Mannose-1-Phosphate Guanylyltransferase (GDP), EC 2.7.7.22
   GDP + H+ + D-Mannose 1-phosphate → GDP-alpha-D-mannose(2-) + phosphate  (cytosol)
   Genes: WES_RS08125

7. GDP-D-Mannose Dehydratase, EC 4.2.1.47
   GDP-alpha-D-mannose(2-) → GDP-4-dehydro-6-deoxy-alpha-D-mannose(2-) + H2O  (cytosol)
   Genes: WES_RS08105

8. GDP-L-Fucose Synthase, EC 1.1.1.271
   GDP-4-dehydro-6-deoxy-alpha-D-mannose(2-) + H+ + NADPH → GDP-L-fucose(2-) + NADP+  (cytosol)
   Genes: WES_RS08110

9. Alpha-galactosidase (EC 3.2.1.22)
   H2O + mannotriose (beta-1,4) ⇌ D-Galactose + Melibiose  (cytosol)
   Genes: WES_RS01965

10. Phosphomannomutase, EC 5.4.2.8
   D-Mannose 1-phosphate ⇌ D-Mannose 6-phosphate  (cytosol)
   Genes: WES_RS08130

11. L-rhamnose isomerase, EC 5.3.1.14
   L-Rhamnose ⇌ L-Rhamnulose  (cytosol)
   Genes: WES_RS00860

12. rhamnulokinase, EC 2.7.1.5
   ATP + L-Rhamnulose → ADP + H+ + L-Rhamnulose 1-phosphate  (cytosol)
   Genes: WES_RS00865

13. xylose isomerase, EC 5.3.1.5
   D-glucose ⇌ D-Fructose  (cytosol)
   Genes: WES_RS20050

14. Hexokinase (D-Fructose:ATP), EC 2.7.1.1, 2.7.1.4
   ATP + D-Fructose → ADP + D-Fructose 6-phosphate + H+  (cytosol)

Genes: WES_RS04200, WES_RS08110, WES_RS08105, WES_RS00770, WES_RS08125, WES_RS11060, WES_RS01965, WES_RS08130, WES_RS00860, WES_RS00865, WES_RS00855, WES_RS05150, WES_RS20050